A KEGG organism pathway
Organism: Burkholderia pseudomultivorans (Prokaryotes > Bacteria > Betaproteobacteria > Burkholderia) (part 7 of 11)
The steps and any description are KEGG's general ones. This genome's genes are matched to them by orthology.

Further reactions
* D-Erythrose 4-phosphate + Glycerone phosphate <=> Sedoheptulose 1,7-bisphosphate. Sedoheptulose 1,7-bisphosphate <=> Glycerone phosphate + D-Erythrose 4-phosphate (R01829, EC 4.1.2.13). Catalysed by fructose-bisphosphate aldolase, class II: WS57_31905.
* 5'-Methylthioadenosine <=> 5-Methylthio-D-ribose. 5'-Methylthioadenosine + H2O <=> Adenine + 5-Methylthio-D-ribose (R01401, EC 3.2.2.9). Catalysed by adenosylhomocysteine nucleosidase: WS57_25445.
* 5'-Methylthioadenosine <=> S-Methyl-5-thio-D-ribose 1-phosphate. 5'-Methylthioadenosine + Orthophosphate <=> Adenine + S-Methyl-5-thio-D-ribose 1-phosphate (R01402, EC 2.4.2.28). Catalysed by purine-nucleoside/S-methyl-5'-thioadenosine phosphorylase / adenosine deaminase: WS57_27270.
* 4-Methylthio-2-oxobutanoic acid <=> L-Methionine. 4-Methylthio-2-oxobutanoic acid + L-Glutamate <=> L-Methionine + 2-Oxoglutarate (R07396, EC 2.6.1.57). Catalysed by aromatic-amino-acid transaminase: WS57_06765, WS57_29415, WS57_29830.
* Geranylgeranyl diphosphate <=> Prephytoene diphosphate. 2 Geranylgeranyl diphosphate <=> Diphosphate + Prephytoene diphosphate (R02065, EC 2.5.1.32). Catalysed by 15-cis-phytoene synthase: WS57_28235.
* Prephytoene diphosphate <=> 15-cis-Phytoene. Prephytoene diphosphate <=> Diphosphate + 15-cis-Phytoene (R04218, EC 2.5.1.32). Catalysed by 15-cis-phytoene synthase: WS57_28235.
* trans-Anhydromevalonate 5-phosphate <=> Isopentenyl phosphate. trans-Anhydromevalonate 5-phosphate <=> Isopentenyl phosphate + CO2 (R12895, EC 4.1.1.126). Catalysed by flavin prenyltransferase: WS57_17160, WS57_19960.
* 5-Oxopentanoate <=> Glutarate. 5-Oxopentanoate + NAD+ + H2O <=> Glutarate + NADH + H+ (R02401, EC 1.2.1.20). Catalysed by succinate-semialdehyde dehydrogenase / glutarate-semialdehyde dehydrogenase: gabD, WS57_06460.
* Glutarate <=> Glutaryl-CoA. Glutarate + Succinyl-CoA <=> Glutaryl-CoA + Succinate (R13035, EC 2.8.3.-). Catalysed by glutaryl-CoA transferase: WS57_25275.
* Glutaryl-CoA <=> Crotonoyl-CoA. Glutaryl-CoA + Electron-transferring flavoprotein <=> Crotonoyl-CoA + Reduced electron-transferring flavoprotein + CO2 (R02488, EC 1.3.8.6). Catalysed by glutaryl-CoA dehydrogenase: WS57_21480.
* 2-Phosphoglycolate <=> Glycolate. 2-Phosphoglycolate + H2O <=> Glycolate + Orthophosphate (R01334, EC 3.1.3.18). Catalysed by phosphoglycolate phosphatase: WS57_03830, WS57_20105, WS57_23120.
* Glycolate + Oxygen <=> Glyoxylate + Hydrogen peroxide (R00475, EC 1.1.3.15). Catalysed by glycolate dehydrogenase FAD-linked subunit: WS57_00195, WS57_21090; glycolate dehydrogenase FAD-binding subunit: glcE (WS57_00190), glcE (WS57_21085); glycolate dehydrogenase iron-sulfur subunit: glcF (WS57_00185), glcF (WS57_21080).
* Glyoxylate + L-Glutamate <=> 2-Oxoglutarate + Glycine. Glycine + 2-Oxoglutarate <=> Glyoxylate + L-Glutamate (R00372, EC 2.6.1.-). Catalysed by 2-aminoadipate transaminase: WS57_11250, WS57_30605.
* Glyoxylate <=> Glycine. L-Alanine + Glyoxylate <=> Pyruvate + Glycine (R00369, EC 2.6.1.-). Catalysed by 2-aminoadipate transaminase: WS57_11250, WS57_30605.
* Hydroxypyruvate <=> D-Glycerate. D-Glycerate + NADP+ <=> Hydroxypyruvate + NADPH + H+ (R01392, EC 1.1.1.79, 1.1.1.81). Catalysed by glyoxylate/hydroxypyruvate/2-ketogluconate reductase: WS57_23075, WS57_27025; glyoxylate/hydroxypyruvate reductase: WS57_24890, WS57_33595.
* Uridine <=> alpha-D-Ribose 1-phosphate. Uridine + Orthophosphate <=> Uracil + alpha-D-Ribose 1-phosphate (R01876, EC 2.4.2.2). Catalysed by purine/pyrimidine-nucleoside phosphorylase: WS57_05365.
* Demethylmenaquinol <=> Menaquinol. Demethylmenaquinol + S-Adenosyl-L-methionine <=> Menaquinol + S-Adenosyl-L-homocysteine (R09736, EC 2.1.1.163). Catalysed by demethylmenaquinone methyltransferase / 2-methoxy-6-polyprenyl-1,4-benzoquinol methylase: WS57_32410.
* D-Xylulose <=> D-Xylulose 5-phosphate. ATP + D-Xylulose <=> ADP + D-Xylulose 5-phosphate (R01639, EC 2.7.1.17). Catalysed by xylulokinase: WS57_16535, WS57_31710, WS57_31805.
* 3,4-Dihydroxy-L-phenylalanine <=> 4,5-seco-Dopa. 3,4-Dihydroxy-L-phenylalanine + Oxygen <=> 4,5-seco-Dopa (R08836, EC 1.13.11.-). Catalysed by 4,5-DOPA dioxygenase extradiol: WS57_19955.
* Coproporphyrin III <=> Fe-coproporphyrin III. Fe-coproporphyrin III + 2 H+ <=> Coproporphyrin III + Fe2+ (R11329, EC 4.99.1.9). Catalysed by protoporphyrin/coproporphyrin ferrochelatase: WS57_21150.
* Pyruvate <=> L-Alanine. L-Alanine + 2-Oxoglutarate <=> Pyruvate + L-Glutamate (R00258, EC 2.6.1.2). Catalysed by alanine-synthesizing transaminase: WS57_27590.
* N-Acetyl-L-citrulline <=> L-Citrulline. N-Acetyl-L-citrulline + H2O <=> Acetate + L-Citrulline (R09107, EC 3.5.1.16). Catalysed by acetylornithine deacetylase: WS57_15265, WS57_28290.
* Anthraniloyl-CoA <=> 2-Methylquinolin-4-ol. Anthraniloyl-CoA + 2 Malonyl-CoA <=> 2-Methylquinolin-4-ol + 3 CO2 + 3 CoA (R12049, EC 2.3.1.-). Catalysed by acyl carrier protein: WS57_23175, WS57_32550.
* Indoleglycerol phosphate <=> Indole. Indoleglycerol phosphate <=> Indole + D-Glyceraldehyde 3-phosphate (R02340, EC 4.2.1.20). Catalysed by tryptophan synthase alpha chain: WS57_08805; tryptophan synthase beta chain: WS57_08815.
* Acetate <=> Acetyl-CoA. ATP + Acetate + CoA <=> AMP + Diphosphate + Acetyl-CoA (R00235, EC 6.2.1.1). Catalysed by acetyl-CoA synthetase: WS57_03130, WS57_14235, WS57_17070, WS57_24300, WS57_29735.
* L-Gulonate <=> L-Gulono-1,4-lactone. L-Gulono-1,4-lactone + H2O <=> L-Gulonate (R02933, EC 3.1.1.17). Catalysed by gluconolactonase: WS57_12875.
* 5,10-Methylenetetrahydrofolate <=> 5-Methyltetrahydrofolate. 5-Methyltetrahydrofolate + NAD+ <=> 5,10-Methylenetetrahydrofolate + NADH + H+ (R07168, EC 1.5.1.54). Catalysed by methylenetetrahydrofolate reductase (NADH): WS57_13910.
* L-4-Hydroxyphenylglycine + L-Arginine + L-Serine <=> Nocardicin G. 5 ATP + 3 L-4-Hydroxyphenylglycine + L-Arginine + L-Serine + H2O <=> 5 AMP + 5 Diphosphate + Nocardicin G + L-4-Hydroxyphenylglycyl-L-arginine (R10880). Catalysed by MbtH protein: WS57_26650.
* 2-Dehydro-3-deoxy-D-gluconate <=> 2-Dehydro-3-deoxy-6-phospho-D-gluconate. ATP + 2-Dehydro-3-deoxy-D-gluconate <=> ADP + 2-Dehydro-3-deoxy-6-phospho-D-gluconate (R01541, EC 2.7.1.45). Catalysed by 2-dehydro-3-deoxygluconokinase: WS57_27035, WS57_27220.
* D-Glyceraldehyde 3-phosphate <=> 3-Phospho-D-glycerate. D-Glyceraldehyde 3-phosphate + NADP+ + H2O <=> 3-Phospho-D-glycerate + NADPH + H+ (R01058, EC 1.2.1.9). Catalysed by glyceraldehyde-3-phosphate dehydrogenase (NADP+): WS57_11310.
* Phosphoenolpyruvate <=> 3-Phosphonopyruvate (R00661, EC 5.4.2.9). Catalysed by phosphoenolpyruvate phosphomutase: WS57_07790.
* 3-Phosphonopyruvate <=> Phosphonoacetaldehyde. 3-Phosphonopyruvate <=> Phosphonoacetaldehyde + CO2 (R04053, EC 4.1.1.82). Catalysed by phosphonopyruvate decarboxylase: WS57_07795.
* Thiamin monophosphate <=> Thiamine. Thiamin monophosphate + H2O <=> Thiamine + Orthophosphate (R02135, EC 3.1.3.100). Catalysed by ribosome biogenesis GTPase / thiamine phosphate phosphatase: WS57_22930.
* 2-trans,6-trans-Farnesal <=> Farnesoic acid. 2-trans,6-trans-Farnesal + NAD+ + H2O <=> Farnesoic acid + NADH + H+ (R08146, EC 1.2.1.3). Catalysed by aldehyde dehydrogenase (NAD+): WS57_01120, WS57_03625, WS57_16830, WS57_16975, WS57_16995, WS57_17100, WS57_17605, WS57_19035, WS57_24950, WS57_27145, WS57_30830.
* L-Threonine <=> 2-Oxobutanoate. L-Threonine <=> 2-Oxobutanoate + Ammonia (R00996, EC 4.3.1.19). Catalysed by threonine dehydratase: eutB, WS57_28295, WS57_32430.
* S-Adenosyl-L-homocysteine <=> S-Ribosyl-L-homocysteine. S-Adenosyl-L-homocysteine + H2O <=> S-Ribosyl-L-homocysteine + Adenine (R00194, EC 3.2.2.9). Catalysed by adenosylhomocysteine nucleosidase: WS57_25445.
* 7,8-Dihydroneopterin 3'-triphosphate <=> 6-Pyruvoyltetrahydropterin. 7,8-Dihydroneopterin 3'-triphosphate <=> 6-Pyruvoyltetrahydropterin + Triphosphate (R04286, EC 4.2.3.12). Catalysed by 6-pyruvoyltetrahydropterin/6-carboxytetrahydropterin synthase: WS57_01485, WS57_34405.
* L-Serine <=> O-Acetyl-L-serine. L-Serine + Acetyl-CoA <=> O-Acetyl-L-serine + CoA (R00586, EC 2.3.1.30). Catalysed by serine O-acetyltransferase: WS57_11215, WS57_12675, WS57_29015.
* Ammonia <=> L-Glutamine. ATP + L-Glutamate + Ammonia <=> ADP + Orthophosphate + L-Glutamine (R00253, EC 6.3.1.2). Catalysed by glutamine synthetase: WS57_03715, glnA (WS57_29335), WS57_29535, WS57_33760.
* (2R)-3-Sulfolactate <=> 3-Sulfopyruvate. (2R)-3-Sulfolactate + NAD+ <=> 3-Sulfopyruvate + NADH + H+ (R07136, EC 1.1.1.37). Catalysed by malate dehydrogenase: WS57_08970.
* N(gamma)-Acetyldiaminobutyrate <=> Ectoine. N(gamma)-Acetyldiaminobutyrate <=> H2O + Ectoine (R06979, EC 4.2.1.108). Catalysed by L-ectoine synthase: ectC (WS57_05275).
* 3-Oxopropanoate <=> Acetyl-CoA. 3-Oxopropanoate + CoA + NAD+ <=> Acetyl-CoA + CO2 + NADH + H+ (R00705, EC 1.2.1.18, 1.2.1.27). Catalysed by malonate-semialdehyde dehydrogenase (acetylating) / methylmalonate-semialdehyde dehydrogenase: WS57_03135, WS57_06885, WS57_08375, WS57_25390.
* 3-Oxopropanoate <=> Acetyl-CoA. 3-Oxopropanoate + CoA + NADP+ <=> Acetyl-CoA + CO2 + NADPH + H+ (R00706, EC 1.2.1.18). Catalysed by malonate-semialdehyde dehydrogenase (acetylating) / methylmalonate-semialdehyde dehydrogenase: WS57_03135, WS57_06885, WS57_08375, WS57_25390.
* Reduced FMN <=> FMN. Reduced FMN + NAD+ <=> FMN + NADH + H+ (R05705, EC 1.5.1.36). Catalysed by flavin reductase (NADH): WS57_10735, WS57_12535; flavin-dependent trigonelline monooxygenase, reductase component: WS57_00575, WS57_00600.
* L-Ribulose 5-phosphate <=> D-Xylulose 5-phosphate (R05850, EC 5.1.3.4). Catalysed by L-ribulose-5-phosphate 4-epimerase: WS57_11145.
* 3-Aminopropanal <=> beta-Alanine. 3-Aminopropanal + NAD+ + H2O <=> beta-Alanine + NADH + H+ (R00904, EC 1.2.1.3). Catalysed by aldehyde dehydrogenase (NAD+): WS57_01120, WS57_03625, WS57_16830, WS57_16975, WS57_16995, WS57_17100, WS57_17605, WS57_19035, WS57_24950, WS57_27145, WS57_30830.
* 8-Amino-7-(carboxyamino)nonanoate <=> Dethiobiotin. 8-Amino-7-(carboxyamino)nonanoate + ATP <=> Dethiobiotin + ADP + Orthophosphate (R12934, EC 6.3.3.3). Catalysed by dethiobiotin synthetase: WS57_33430.
* CDP-4-dehydro-6-deoxy-D-glucose <=> CDP-4-dehydro-3,6-dideoxy-D-glucose. CDP-4-dehydro-3,6-dideoxy-D-glucose + NAD+ + H2O <=> CDP-4-dehydro-6-deoxy-D-glucose + NADH + H+ (R03391, EC 1.17.1.1). Catalysed by CDP-4-dehydro-6-deoxyglucose reductase, E3: WS57_31240.
* CDP-4-dehydro-6-deoxy-D-glucose <=> CDP-4-dehydro-3,6-dideoxy-D-glucose. CDP-4-dehydro-3,6-dideoxy-D-glucose + NADP+ + H2O <=> CDP-4-dehydro-6-deoxy-D-glucose + NADPH + H+ (R03392, EC 1.17.1.1). Catalysed by CDP-4-dehydro-6-deoxyglucose reductase, E3: WS57_31240.
* L-Histidine <=> Hercynine. L-Histidine + 3 S-Adenosyl-L-methionine + H+ <=> Hercynine + 3 S-Adenosyl-L-homocysteine (R01169, EC 2.1.1.44). Catalysed by L-histidine Nalpha-methyltransferase: WS57_13120.
* 1D-myo-Inositol 3-phosphate <=> myo-Inositol. 1D-myo-Inositol 3-phosphate + H2O <=> myo-Inositol + Orthophosphate (R01187, EC 3.1.3.25). Catalysed by myo-inositol-1(or 4)-monophosphatase: WS57_29025.
* (S)-Malate <=> Pyruvate + CO2. (S)-Malate + NADP+ <=> Pyruvate + CO2 + NADPH + H+ (R00216, EC 1.1.1.40). Catalysed by malate dehydrogenase (oxaloacetate-decarboxylating)(NADP+): WS57_14105, WS57_20595.
* 1-Acyl-sn-glycerol 3-phosphate <=> Phosphatidate. Phosphatidate + CoA <=> 1-Acyl-sn-glycerol 3-phosphate + Acyl-CoA (R02241, EC 2.3.1.51). Catalysed by 1-acyl-sn-glycerol-3-phosphate acyltransferase: WS57_21755, WS57_32270.
* (S)-1-Pyrroline-5-carboxylate <=> L-Proline. L-Proline + NAD+ <=> (S)-1-Pyrroline-5-carboxylate + NADH + H+ (R01248, EC 1.5.1.2). Catalysed by pyrroline-5-carboxylate reductase: WS57_21070.
* N6-Hydroxy-L-lysine <=> N6-Acetyl-N6-hydroxy-L-lysine. Acetyl-CoA + N6-Hydroxy-L-lysine <=> CoA + N6-Acetyl-N6-hydroxy-L-lysine (R03168, EC 2.3.1.102). Catalysed by acetyl CoA:N6-hydroxylysine acetyl transferase: WS57_26695, WS57_26715.
* Prephenate <=> 3-(4-Hydroxyphenyl)pyruvate. Prephenate + NAD+ <=> 3-(4-Hydroxyphenyl)pyruvate + CO2 + NADH + H+ (R01728, EC 1.3.1.12). Catalysed by prephenate dehydrogenase: WS57_22770.
* Prephenate <=> L-Arogenate. Oxaloacetate + L-Arogenate <=> L-Aspartate + Prephenate (R01731, EC 2.6.1.57). Catalysed by aromatic-amino-acid transaminase: WS57_06765, WS57_29415, WS57_29830.
* L-Ornithine <=> D-Ornithine (R00672, EC 5.1.1.10). Catalysed by amino-acid racemase: WS57_29305.
* L-Arogenate <=> L-Phenylalanine. L-Arogenate <=> L-Phenylalanine + H2O + CO2 (R00691, EC 4.2.1.51, 4.2.1.91). Catalysed by cyclohexadienyl dehydratase: WS57_13525; chorismate mutase / prephenate dehydratase: WS57_22765.
* Starch <=> D-Glucose 1-phosphate. Starch + Orthophosphate <=> Amylose + D-Glucose 1-phosphate (R02111, EC 2.4.1.1). Catalysed by 4-alpha-glucanotransferase: WS57_15670.
* D-Glucose 1-phosphate <=> D-Glucose 6-phosphate (R08639, EC 5.4.2.2). Catalysed by phosphomannomutase / phosphoglucomutase: WS57_16390, WS57_21875.
* Thiosulfate <=> Tetrathionate. 2 Thiosulfate + 2 Ferricytochrome c <=> Tetrathionate + 2 Ferrocytochrome c (R00029, EC 1.8.2.2). Catalysed by thiosulfate dehydrogenase: WS57_01890.
* GDP-4-dehydro-6-deoxy-D-mannose <=> GDP-L-fucose. GDP-L-fucose + NADP+ <=> GDP-4-dehydro-6-deoxy-D-mannose + NADPH + H+ (R05692, EC 1.1.1.271). Catalysed by GDP-L-fucose synthase: WS57_16270.
* Hexadecanoic acid <=> Palmitoyl-CoA. ATP + Hexadecanoic acid + CoA <=> AMP + Palmitoyl-CoA + Diphosphate (R01280, EC 6.2.1.3). Catalysed by long-chain-fatty-acid---CoA ligase: WS57_03575, WS57_14925, WS57_20190, WS57_26140, WS57_26730, WS57_31575.
* Ubiquinone + NADH + H+ => Ubiquinol + NAD+. Ubiquinone + NADH + H+ + 4 H+ <=> Ubiquinol + NAD+ + 4 H+ (R11945, EC 7.1.1.2). Catalysed by NADH-quinone oxidoreductase subunit A: WS57_30050; NADH-quinone oxidoreductase subunit B: WS57_30045; NADH-quinone oxidoreductase subunit C: WS57_30040; NADH-quinone oxidoreductase subunit D: WS57_30035; NADH-quinone oxidoreductase subunit E: WS57_30030; NADH-quinone oxidoreductase subunit F: WS57_30025; NADH-quinone oxidoreductase subunit G: WS57_30020; NADH-quinone oxidoreductase subunit H: WS57_30015; NADH-quinone oxidoreductase subunit I: WS57_30010; NADH-quinone oxidoreductase subunit J: WS57_30005; NADH-quinone oxidoreductase subunit K: WS57_30000; NADH-quinone oxidoreductase subunit L: WS57_29995; NADH-quinone oxidoreductase subunit M: WS57_28935, WS57_29990; NADH-quinone oxidoreductase subunit N: WS57_29985.
* D-Ribose 5-phosphate <=> 5-Phospho-alpha-D-ribose 1-diphosphate. ATP + D-Ribose 5-phosphate <=> AMP + 5-Phospho-alpha-D-ribose 1-diphosphate (R01049, EC 2.7.6.1). Catalysed by ribose-phosphate pyrophosphokinase: WS57_32770.
* 2-Oxoadipate <=> Glutaryl-CoA. 2-Oxoadipate + CoA + NAD+ <=> Glutaryl-CoA + CO2 + NADH + H+ (R01933, EC 1.2.1.-). Catalysed by dihydrolipoyl dehydrogenase: WS57_16585, WS57_26025, WS57_29265; 2-oxoglutarate dehydrogenase E2 component (dihydrolipoamide succinyltransferase): WS57_26020.
* 3-Dehydroshikimate <=> 3,4-Dihydroxybenzoate. 3-Dehydroshikimate <=> 3,4-Dihydroxybenzoate + H2O (R01627, EC 4.2.1.118). Catalysed by 3-dehydroshikimate dehydratase: WS57_01600.
* Malonyl-[acyl-carrier protein] + Hexadecanoyl-[acp] <=> 3-Oxostearoyl-[acp]. Hexadecanoyl-[acp] + Malonyl-[acyl-carrier protein] <=> 3-Oxostearoyl-[acp] + Acyl-carrier protein + CO2 (R07762, EC 2.3.1.179, 2.3.1.41). Catalysed by 3-oxoacyl-[acyl-carrier-protein] synthase I: WS57_32585; 3-oxoacyl-[acyl-carrier-protein] synthase II: WS57_23180.
* 3-Oxostearoyl-[acp] <=> (3R)-3-Hydroxyoctadecanoyl-[acyl-carrier protein]. 3-Oxostearoyl-[acp] + NADPH + H+ <=> (3R)-3-Hydroxyoctadecanoyl-[acyl-carrier protein] + NADP+ (R07763, EC 1.1.1.100). Catalysed by 3-oxoacyl-[acyl-carrier protein] reductase: WS57_04030, WS57_04220, WS57_10725, WS57_16640, WS57_17060, fabG, WS57_25325, WS57_30270, WS57_32545.
* (3R)-3-Hydroxyoctadecanoyl-[acyl-carrier protein] <=> (2E)-Octadecenoyl-[acp]. (3R)-3-Hydroxyoctadecanoyl-[acyl-carrier protein] <=> (2E)-Octadecenoyl-[acp] + H2O (R07764, EC 2.3.1.-, 4.2.1.-). Catalysed by 3-hydroxyacyl-[acyl-carrier-protein] dehydratase: fabZ.
* Retinol <=> Retinal. Retinol + NAD+ <=> Retinal + NADH + H+ (R02124, EC 1.1.1.1). Catalysed by S-(hydroxymethyl)glutathione dehydrogenase / alcohol dehydrogenase: WS57_17350, WS57_31800; alcohol dehydrogenase, propanol-preferring: WS57_06260, WS57_06645, WS57_24520, WS57_24845, WS57_27160.
* CoA <=> Acyl-carrier protein. CoA + Apo-[acyl-carrier protein] <=> Adenosine 3',5'-bisphosphate + Acyl-carrier protein (R01625, EC 2.7.8.7, 2.7.8.-). Catalysed by holo-[acyl-carrier protein] synthase: WS57_23245; 4'-phosphopantetheinyl transferase: WS57_29585.
* Acetoacetyl-CoA <=> Acetoacetate. Succinyl-CoA + Acetoacetate <=> Succinate + Acetoacetyl-CoA (R00410, EC 2.8.3.5). Catalysed by 3-oxoacid CoA-transferase subunit A: WS57_25820; 3-oxoacid CoA-transferase subunit B: WS57_25825.
* Acetoacetyl-CoA <=> (S)-3-Hydroxybutanoyl-CoA. (S)-3-Hydroxybutanoyl-CoA + NADP+ <=> Acetoacetyl-CoA + NADPH + H+ (R01976, EC 1.1.1.157). Catalysed by 3-hydroxybutyryl-CoA dehydrogenase: WS57_05445, WS57_10645, WS57_14955.
* (R)-3-Hydroxybutanoyl-CoA <=> Poly-beta-hydroxybutyrate. n (R)-3-Hydroxybutanoyl-CoA <=> Poly-beta-hydroxybutyrate + n CoA (R04254, EC 2.3.1.304). Catalysed by poly[(R)-3-hydroxyalkanoate] polymerase subunit PhaC: WS57_24575, WS57_27265.
* Poly-beta-hydroxybutyrate <=> (R)-3-((R)-3-Hydroxybutanoyloxy)butanoate. Poly-beta-hydroxybutyrate + H2O <=> Poly[(R)-3-hydroxybutanoate]x + (R)-3-((R)-3-Hydroxybutanoyloxy)butanoate (R05118, EC 3.1.1.75). Catalysed by poly(3-hydroxybutyrate) depolymerase: WS57_03860, WS57_10175, WS57_24385, WS57_30480.
* (R)-3-((R)-3-Hydroxybutanoyloxy)butanoate <=> (R)-3-Hydroxybutanoate. (R)-3-((R)-3-Hydroxybutanoyloxy)butanoate + H2O <=> 2 (R)-3-Hydroxybutanoate (R00048, EC 3.1.1.22). Catalysed by hydroxybutyrate-dimer hydrolase: WS57_21610.
* Crotonoyl-CoA <=> Butanoyl-CoA. Butanoyl-CoA + NAD+ <=> Crotonoyl-CoA + NADH + H+ (R01171, EC 1.3.1.44). Catalysed by enoyl-[acyl-carrier protein] reductase / trans-2-enoyl-CoA reductase (NAD+): WS57_01055.
* 3-Oxopropanoate <=> beta-Alanine. L-Alanine + 3-Oxopropanoate <=> Pyruvate + beta-Alanine (R00907, EC 2.6.1.18). Catalysed by beta-alanine--pyruvate transaminase: WS57_06890.
* 3-Oxopropanoate <=> beta-Alanine. beta-Alanine + 2-Oxoglutarate <=> 3-Oxopropanoate + L-Glutamate (R00908, EC 2.6.1.19). Catalysed by 4-aminobutyrate aminotransferase: WS57_01295.
* Propanoyl-CoA <=> Propanoyl phosphate. Propanoyl-CoA + Orthophosphate <=> Propanoyl phosphate + CoA (R00921, EC 2.3.1.8). Catalysed by phosphate acetyltransferase: WS57_08225, WS57_24580.
* Propanoyl-CoA <=> (S)-Methylmalonyl-CoA. (S)-Methylmalonyl-CoA <=> Propanoyl-CoA + CO2 (R00923, EC 4.1.1.-). Catalysed by methylmalonyl-CoA decarboxylase: WS57_22190.
* Propanoyl-CoA <=> 2-Methylacetoacetyl-CoA. Propanoyl-CoA + Acetyl-CoA <=> CoA + 2-Methylacetoacetyl-CoA (R00927, EC 2.3.1.16). Catalysed by acetyl-CoA acyltransferase: WS57_03660, WS57_05955, WS57_05985, WS57_27850, WS57_32345.
* Propanoyl-CoA <=> Enzyme N6-(S-propyldihydrolipoyl)lysine. Propanoyl-CoA + Enzyme N6-(dihydrolipoyl)lysine <=> CoA + Enzyme N6-(S-propyldihydrolipoyl)lysine (R10998, EC 2.3.1.168). Catalysed by 2-oxoisovalerate dehydrogenase E2 component (dihydrolipoyl transacylase): WS57_16590.
* 2-Chloro-3-oxoadipate <=> 2,5-Dichloro-4-oxohex-2-enedioate. 2,5-Dichloro-4-oxohex-2-enedioate + 2 NADH + 2 H+ <=> 2-Chloro-3-oxoadipate + Hydrochloric acid + 2 NAD+ (R06848, EC 1.3.1.32). Catalysed by maleylacetate reductase: WS57_19040.
* 2,5-Dichloro-4-oxohex-2-enedioate <=> 2,5-Dichloro-carboxymethylenebut-2-en-4-olide. 2,5-Dichloro-carboxymethylenebut-2-en-4-olide + H2O <=> 2,5-Dichloro-4-oxohex-2-enedioate (R06835, EC 3.1.1.45). Catalysed by carboxymethylenebutenolidase: WS57_09530.
* Fumarate <=> L-Aspartate. L-Aspartate <=> Fumarate + Ammonia (R00490, EC 4.3.1.1). Catalysed by aspartate ammonia-lyase: aspA (WS57_08175).
* L-Glutamate <=> L-Glutamine. L-Glutamine + H2O <=> L-Glutamate + Ammonia (R00256, EC 3.5.1.2, 6.3.5.5). Catalysed by glutaminase: WS57_03240; carbamoyl-phosphate synthase large subunit: carB; carbamoyl-phosphate synthase small subunit: WS57_24165.
* L-Glutamate <=> D-Glutamate (R00260, EC 5.1.1.3). Catalysed by glutamate racemase: WS57_29760.
* 2-Oxoglutarate <=> L-Glutamate. 2 L-Glutamate + NADP+ <=> L-Glutamine + 2-Oxoglutarate + NADPH + H+ (R00114, EC 1.4.1.13). Catalysed by glutamate synthase (NADPH) large chain: WS57_19510; glutamate synthase (NADPH) small chain: gltD.
* L-Glutamate <=> (S)-1-Pyrroline-5-carboxylate. (S)-1-Pyrroline-5-carboxylate + NAD+ + 2 H2O <=> L-Glutamate + NADH + H+ (R00707, EC 1.2.1.88). Catalysed by RHH-type transcriptional regulator, proline utilization regulon repressor / proline dehydrogenase / delta 1-pyrroline-5-carboxylate dehydrogenase: putA.
* 2-Oxoglutarate <=> L-Glutamate. L-Glutamate + NAD+ + H2O <=> 2-Oxoglutarate + Ammonia + NADH + H+ (R00243, EC 1.4.1.2, 1.4.1.3). Catalysed by glutamate dehydrogenase (NAD(P)+): WS57_20765; glutamate dehydrogenase: WS57_04875.
* Glyoxylate <=> 2-Hydroxy-3-oxopropanoate. 2 Glyoxylate <=> 2-Hydroxy-3-oxopropanoate + CO2 (R00013, EC 4.1.1.47). Catalysed by tartronate-semialdehyde synthase: WS57_27705.
* 2-Hydroxy-3-oxopropanoate <=> 2-Dehydro-3-deoxy-D-glucarate. 2-Hydroxy-3-oxopropanoate + Pyruvate <=> 2-Dehydro-3-deoxy-D-glucarate (R03277, EC 4.1.2.20). Catalysed by 2-dehydro-3-deoxyglucarate aldolase: WS57_34400.
* Glyoxylate <=> Glycolate. Glycolate + NADP+ <=> Glyoxylate + NADPH + H+ (R00465, EC 1.1.1.79). Catalysed by glyoxylate/hydroxypyruvate/2-ketogluconate reductase: WS57_23075, WS57_27025; glyoxylate/hydroxypyruvate reductase: WS57_24890, WS57_33595.
* L-erythro-4-Hydroxyglutamate <=> L-1-Pyrroline-3-hydroxy-5-carboxylate. L-1-Pyrroline-3-hydroxy-5-carboxylate + NAD+ + 2 H2O <=> L-erythro-4-Hydroxyglutamate + NADH + H+ (R04444, EC 1.2.1.88). Catalysed by RHH-type transcriptional regulator, proline utilization regulon repressor / proline dehydrogenase / delta 1-pyrroline-5-carboxylate dehydrogenase: putA.
* L-erythro-4-Hydroxyglutamate <=> L-1-Pyrroline-3-hydroxy-5-carboxylate. L-1-Pyrroline-3-hydroxy-5-carboxylate + NADP+ + 2 H2O <=> L-erythro-4-Hydroxyglutamate + NADPH + H+ (R04445, EC 1.2.1.88). Catalysed by RHH-type transcriptional regulator, proline utilization regulon repressor / proline dehydrogenase / delta 1-pyrroline-5-carboxylate dehydrogenase: putA.
* L-erythro-4-Hydroxyglutamate <=> L-4-Hydroxyglutamate semialdehyde. L-erythro-4-Hydroxyglutamate + NADH + H+ <=> L-4-Hydroxyglutamate semialdehyde + NAD+ + H2O (R05051, EC 1.2.1.88). Catalysed by RHH-type transcriptional regulator, proline utilization regulon repressor / proline dehydrogenase / delta 1-pyrroline-5-carboxylate dehydrogenase: putA.
* (4R)-4-Hydroxy-2-oxoglutarate <=> L-erythro-4-Hydroxyglutamate. D-Aspartate + (4R)-4-Hydroxy-2-oxoglutarate <=> Oxaloacetate + L-erythro-4-Hydroxyglutamate (R05053, EC 2.6.1.21). Catalysed by D-alanine transaminase: WS57_33205.
* Glyoxylate <=> Glycolate. Glycolate + Acceptor <=> Glyoxylate + Reduced acceptor (R00476, EC 1.1.99.14). Catalysed by glycolate dehydrogenase FAD-linked subunit: WS57_00195, WS57_21090; glycolate dehydrogenase FAD-binding subunit: glcE; glycolate dehydrogenase iron-sulfur subunit: glcF.
* Pyridoxine <=> Pyridoxine phosphate. ATP + Pyridoxine <=> ADP + Pyridoxine phosphate (R01909, EC 2.7.1.35). Catalysed by pyridoxine kinase: WS57_23420.
* Pyridoxine <=> Pyridoxine phosphate. Pyridoxine + Orthophosphate <=> Pyridoxine phosphate + H2O (R01911, EC 3.1.3.74). Catalysed by sugar-phosphatase / pyridoxal phosphatase: WS57_13780.
* Hydroxypyruvate <=> 2-Hydroxy-3-oxopropanoate (R01394, EC 5.3.1.22). Catalysed by hydroxypyruvate isomerase: WS57_27710.
* Glycine <=> L-2-Amino-3-oxobutanoic acid. Acetyl-CoA + Glycine <=> CoA + L-2-Amino-3-oxobutanoic acid (R00371, EC 2.3.1.29). Catalysed by glycine C-acetyltransferase: WS57_12960.
* Glycine <=> L-Threonine. L-Threonine <=> Glycine + Acetaldehyde (R00751, EC 4.1.2.48). Catalysed by threonine aldolase: WS57_00990.
* L-Threonine <=> L-2-Amino-3-oxobutanoic acid. L-Threonine + NAD+ <=> L-2-Amino-3-oxobutanoic acid + NADH + H+ (R01465, EC 1.1.1.103). Catalysed by threonine 3-dehydrogenase: tdh (WS57_12955).
* alpha-Aminopropiononitrile <=> Alanine. alpha-Aminopropiononitrile + 2 H2O <=> Alanine + Ammonia (R03542, EC 3.5.5.1). Catalysed by nitrilase: WS57_20950.
* gamma-Amino-gamma-cyanobutanoate <=> Glutamate. gamma-Amino-gamma-cyanobutanoate + 2 H2O <=> Glutamate + Ammonia (R01887, EC 3.5.5.1). Catalysed by nitrilase: WS57_20950.
* Acetate <=> Acetyl-CoA. ATP + Acetate + CoA <=> ADP + Acetyl-CoA + Orthophosphate (R00229, EC 6.2.1.13). Catalysed by acetate---CoA ligase (ADP-forming): WS57_24805.
* Acetate <=> Acetyl adenylate. ATP + Acetate <=> Diphosphate + Acetyl adenylate (R00316, EC 6.2.1.1). Catalysed by acetyl-CoA synthetase: WS57_03130, WS57_14235, WS57_17070, WS57_24300, WS57_29735.
* Acetyl adenylate <=> Acetyl-CoA. Acetyl adenylate + CoA <=> AMP + Acetyl-CoA (R00236, EC 6.2.1.1). Catalysed by acetyl-CoA synthetase: WS57_03130, WS57_14235, WS57_17070, WS57_24300, WS57_29735.
* Acetaldehyde <=> Acetate. Acetaldehyde + NAD+ + H2O <=> Acetate + NADH + H+ (R00710, EC 1.2.1.3). Catalysed by aldehyde dehydrogenase (NAD+): WS57_01120, WS57_03625, WS57_16830, WS57_16975, WS57_16995, WS57_17100, WS57_17605, WS57_19035, WS57_24950, WS57_27145, WS57_30830.
* Acetaldehyde <=> Acetate. Acetaldehyde + NADP+ + H2O <=> Acetate + NADPH + H+ (R00711, EC 1.2.1.-). Catalysed by aldehyde dehydrogenase: WS57_13635.
* Acetaldehyde <=> Phosphonoacetaldehyde. Phosphonoacetaldehyde + H2O <=> Acetaldehyde + Orthophosphate (R00747, EC 3.11.1.1). Catalysed by phosphonoacetaldehyde hydrolase: WS57_10885.
* Phosphonoacetaldehyde <=> Phosphonoacetate. Phosphonoacetaldehyde + NAD+ + H2O <=> Phosphonoacetate + NADH + H+ (R04251, EC 1.2.1.-). Catalysed by phosphonoacetaldehyde dehydrogenase: WS57_01650, WS57_08195, WS57_34545.
* Phosphonoacetate <=> Acetate. Phosphonoacetate + H2O <=> Acetate + Orthophosphate (R00318, EC 3.11.1.2). Catalysed by phosphonoacetate hydrolase: WS57_01645, WS57_34550.
* Pyruvate <=> (R)-Lactate. (R)-Lactate + 2 Ferricytochrome c <=> Pyruvate + 2 Ferrocytochrome c + 2 H+ (R00197, EC 1.1.2.4). Catalysed by D-lactate dehydrogenase (cytochrome): WS57_21095.
* Acetyl phosphate <=> Acetate. Acetyl phosphate + H2O <=> Acetate + Orthophosphate (R00317, EC 3.6.1.7). Catalysed by acylphosphatase: WS57_00735.
* Pyruvate <=> Acetyl-CoA. Pyruvate + CoA + NAD+ <=> Acetyl-CoA + CO2 + NADH + H+ (R00209, EC 1.2.1.104). Catalysed by pyruvate dehydrogenase E1 component: aceE (WS57_29275); dihydrolipoyl dehydrogenase: WS57_16585, WS57_26025, WS57_29265; pyruvate dehydrogenase E2 component (dihydrolipoyllysine-residue acetyltransferase): WS57_27500, WS57_29270.
* Pyruvate <=> (R)-Lactate. (R)-Lactate + NAD+ <=> Pyruvate + NADH + H+ (R00704, EC 1.1.1.28). Catalysed by D-lactate dehydrogenase: WS57_21535.
* Pyruvate <=> L-Cysteine. L-Cysteine + H2O <=> Hydrogen sulfide + Pyruvate + Ammonia (R00782, EC 4.4.1.13). Catalysed by cysteine-S-conjugate beta-lyase: WS57_03790, WS57_27210.
* L-Cystine <=> Thiocysteine. L-Cystine + H2O <=> Pyruvate + Ammonia + Thiocysteine (R02408, EC 4.4.1.13). Catalysed by cysteine-S-conjugate beta-lyase: WS57_03790, WS57_27210.
* Pyruvate <=> D-Alanine. D-Alanine + 2-Oxoglutarate <=> Pyruvate + D-Glutamate (R01148, EC 2.6.1.21). Catalysed by D-alanine transaminase: WS57_33205.
* D-Alanine <=> D-Alanyl-D-alanine. ATP + 2 D-Alanine <=> ADP + Orthophosphate + D-Alanyl-D-alanine (R01150, EC 6.3.2.4). Catalysed by D-alanine-D-alanine ligase: WS57_20260.
* Pyruvate <=> D-Alanine. D-Amino acid + Pyruvate <=> 2-Oxo acid + D-Alanine (R01344, EC 2.6.1.21). Catalysed by D-alanine transaminase: WS57_33205.
* Pyruvate <=> Mercaptopyruvate. Mercaptopyruvate + Thioredoxin <=> Hydrogen sulfide + Pyruvate + Thioredoxin disulfide (R03105, EC 2.8.1.2). Catalysed by thiosulfate/3-mercaptopyruvate sulfurtransferase: WS57_09525.
* L-Cysteine <=> D-Cysteine (R00903, EC 5.1.1.10). Catalysed by amino-acid racemase: WS57_29305.

The pathway described above: Metabolic pathways - Burkholderia pseudomultivorans
KEGG pathway bpsl01100
